RNA polymerase - Paenibacillus polymyxa M1
KEGG pathway ppo03020
Organism: Paenibacillus polymyxa M1 (Prokaryotes > Bacteria > Bacilli > Paenibacillus)
Derived from the reference map by orthology, which does not show that the pathway is active here.
Class: Genetic Information Processing > Transcription

## Genes
rpoB3 (PPM_4462): DNA-directed RNA polymerase subunit beta [K03043; EC 2.7.7.6]
rpoC (PPM_4461): DNA-directed RNA polymerase subunit beta' [K03046; EC 2.7.7.6]
rpoA (PPM_4426): DNA-directed RNA polymerase subunit alpha [K03040; EC 2.7.7.6]
yloH (PPM_3134): DNA-directed RNA polymerase subunit omega [K03060; EC 2.7.7.6]
rpoE1 (PPM_0128): replicase polyprotein 1ab [K03048]
